One subsystem of AGORA2 Helicobacter pylori Shi417, a genome-scale metabolic model of Helicobacter pylori Shi417, version 2.01: 15 reactions and 18 genes.
Reactions are grouped by the subsystem they have in other AGORA2 strains.

reaction | equation | compartment | EC | gene rule | PMID
aconitase (half-reaction A, Citrate hydro-lyase) | Citrate <=> cis-Aconitate + H2O | cytoplasm | 4.2.1.3 | HPSH417_RS03670 | -
aconitase (half-reaction B, Isocitrate hydro-lyase) | cis-Aconitate + H2O <=> Isocitrate | cytoplasm | 4.2.1.3 | HPSH417_RS03670 | -
Isocitrate Dehydrogenase (NADP) | Isocitrate + NADP+ => 2-Oxoglutarate + CO2 + NADPH | cytoplasm | 1.1.1.42 | 1163739.3.26_7.peg | -
2-oxoglutarate synthase (rev) | CO2 + Reduced ferredoxin + Succinyl-CoA <=> 2-Oxoglutarate + CoA + Oxidized ferredoxin + H+ | cytoplasm | 1.2.7.3 | 1163739.3.573_16.peg or 1163739.3.574_14.peg or 1163739.3.575_15.peg or 1163739.3.576_17.peg | -
Oxaloacetate synthase, reversible | Citrate + CoA + H+ <=> Acetyl-CoA + H2O + Oxaloacetate | cytoplasm | 2.3.3.1, 2.3.3.3, 4.1.3.7 | 1163739.3.25.peg | -
(S)-Malate:FAD oxidoreductase | FAD + L-malate <=> FADH2 + Oxaloacetate | cytoplasm | 1.1.5.4 | WP_000061412.1 or HPSH417_RS00410 | -
ITP oxaloacetate carboxy lyase adding ITP phosphoenolpyruvate forming, irreversible | ITP(3-) + Oxaloacetate => CO2 + IDP(3-) + Phosphoenolpyruvate | cytoplasm | - | HPSH417_RS03975 | -
succinate dehyrdogenase | FADH2 + Ubiquinone-8 <=> FAD + Ubiquinol-8 | cytoplasm | 1.3.99.1 | HPSH417_RS00920 and HPSH417_RS00925 | -
fumarate reductase | Fumarate + Menaquinol 8 => Menaquinone 8 + Succinate | cytoplasm | 1.3.99.1 | 1163739.3.195_22.peg or 1163739.3.196_25.peg | -
Malate dehydrogenase (menaquinone 8 as acceptor) | L-malate + Menaquinone 8 => Menaquinol 8 + Oxaloacetate | cytoplasm | 1.1.5.4 | 1163739.3.84_40.peg | -
succinate dehydrogenase | FAD + Succinate <=> FADH2 + Fumarate | cytoplasm | 1.3.5.2 | (HPSH417_RS00925 and HPSH417_RS00920 and unknown gene) or WP_000705990.1 | -
fumarate reductase | 2-Demethylmenaquinol 8 + Fumarate => 2-Demethylmenaquinone 8 + Succinate | cytoplasm | 1.3.99.1 | 1163739.3.195_22.peg or 1163739.3.196_25.peg | -
fumarate reductase | Fumarate + Ubiquinol-8 => Ubiquinone-8 + Succinate | cytoplasm | 1.3.99.1 | - | -
Fumarase | Fumarate + H2O <=> L-malate | cytoplasm | 4.2.1.2 | 1163739.3.1320_36.peg or 1163739.3.636_36.peg | -
Malate dehydrogenase (ubiquinone 8 as acceptor) | L-malate + Ubiquinone-8 => Oxaloacetate + Ubiquinol-8 | cytoplasm | 1.1.5.4 | 1163739.3.84_40.peg | -

Subsystem: Citric acid cycle